One subsystem of SRR9220050.asm1 (Gibbons-Lab/2021_microbiome_course_data), a genome-scale metabolic model of an organism or community that the file does not name: 7 reactions and 6 genes.
The model file names no subsystems; reactions are grouped by the subsystem or pathway that their identifiers have in BiGG, VMH, KEGG or MetaCyc, so a group may be only a fragment of its pathway.

reaction | equation | compartment | EC | gene rule | PMID
Fatty acid  CoA ligase  hexadecanoate | ATP + Coenzyme A + Hexadecanoate (n-C16:0) -> AMP + Palmitoyl-CoA (n-C16:0CoA) + Diphosphate | cytosol | 6.2.1.3 | k141_121_113 or k141_121_7 or k141_151_3 or k141_180_18 or k141_203_22 | -
Fatty acid  CoA ligase  hexadecenoate | ATP + Coenzyme A + Hexadecenoate (n-C16:1) -> AMP + Hexadecenoyl-CoA (n-C16:1CoA) + Diphosphate | cytosol | - | k141_121_113 or k141_121_7 or k141_151_3 or k141_180_18 or k141_203_22 | -
Fatty acid  CoA ligase  octadecanoate | ATP + Coenzyme A + Octadecanoate (n-C18:0) -> AMP + Diphosphate + Stearoyl-CoA (n-C18:0CoA) | cytosol | 6.2.1.3 | k141_121_113 or k141_151_3 or k141_180_18 or k141_203_22 | -
Fatty acid  CoA ligase  octadecenoate | ATP + Coenzyme A + Octadecenoate (n-C18:1) -> AMP + Octadecenoyl-CoA (n-C18:1CoA) + Diphosphate | cytosol | - | k141_121_113 or k141_121_7 or k141_151_3 or k141_180_18 or k141_203_22 or k141_262_9 | -
Fatty-acid--CoA ligase | ATP + Coenzyme A + Vaccenic acid -> AMP + Diphosphate + Vaccenyl coenzyme A | cytosol | - | k141_121_113 | -
Linoleic acid:CoA ligase (AMP-forming) | ATP + Coenzyme A + Linoleic acid (all cis C18:2) n-6 -> AMP + Linoleic coenzyme A + Diphosphate | cytosol | 6.2.1.3 | k141_121_113 or k141_151_3 or k141_180_18 or k141_203_22 | -
Fatty-acid--CoA ligase (octanoate) | ATP + Coenzyme A + Octanoate (n-C8:0) -> AMP + Octanoyl-CoA (n-C8:0CoA) + Diphosphate | cytosol | 6.2.1.3 | k141_121_113 or k141_151_3 or k141_180_18 or k141_203_22 | -

Genes: k141_121_113, k141_121_7, k141_151_3, k141_180_18, k141_203_22, k141_262_9

Subsystem: Fatty acid activation